Fructose and mannose metabolism in an organism or community that the file does not name
Subsystem of L_helveticus_CNRZ32 (BioSystemsUM/lab_models), a genome-scale metabolic model of an organism or community that the file does not name. It holds 3 reactions and 3 genes.
The model file names no subsystems; reactions are grouped by the subsystem or pathway that their identifiers have in BiGG, VMH, KEGG or MetaCyc, so a group may be only a fragment of its pathway.

1. D-Fructose 1-phosphate D-glyceraldehyde-3-phosphate-lyase, EC 4.1.2.13
   D-Fructose 1-phosphate <-> Dihydroxyacetone phosphate + D-Glyceraldehyde  (cytoplasm)
   Genes: LHE_RS20700

2. D-mannose-6-phosphate aldose-ketose-isomerase, EC 5.3.1.8
   D-Mannose 6-phosphate <-> Beta-D-Fructose 6-phosphate  (cytoplasm)
   Genes: manA [LHE_RS15740]

3. ATP + D-Fructose 1-phosphate => ADP + beta-D-Fructose 1,6-bisphosphate
   ATP + D-Fructose 1-phosphate -> ADP + Beta-D-Fructose 1,6-bisphosphate + H+  (cytoplasm)
   Genes: pfkB [LHE_RS13460]
   KEGG R02071

Genes: LHE_RS20700, manA, pfkB